One subsystem of Limosilactobacillus_vaginalis_MAG_01_testmultiplegenomes (TheMEMOLab/SalmonMicrobialGenomeAtlas_SMGA), a genome-scale metabolic model of Limosilactobacillus vaginalis: 8 reactions.

1. Cobinamide adenyltransferase, EC 2.5.1.17
   ATP + Cobinamide + H+ <=> Adenosyl cobinamide + triphosphate(5-)  (cytosol)

2. Adenosyl cobinamide kinase, EC 2.7.1.156
   Adenosyl cobinamide + ATP => Adenosyl cobinamide phosphate + ADP + H+  (cytosol)

3. Adenosyl cobinamide phosphate guanyltransferase, EC 2.7.7.62
   Adenosyl cobinamide phosphate + GTP + H+ => Adenosine-GDP-cobinamide + Diphosphate  (cytosol)

4. Adenosylcobalamin 5-phosphate synthase, EC 2.7.8.26
   Adenosine-GDP-cobinamide + N1-(alpha-D-ribosyl)-5,6-dimethylbenzimidazole => Adenosylcobalamin + GMP + H+  (cytosol)

5. alpha-ribazole 5-phosphate phosphatase, EC 3.1.3.73
   N1-(5-Phospho-alpha-D-ribosyl)-5,6-dimethylbenzimidazole + H2O => phosphate + N1-(alpha-D-ribosyl)-5,6-dimethylbenzimidazole  (cytosol)

6. uroporphyrinogen methyltransferase, EC 2.1.1.107
   2 S-Adenosyl-L-methionine + Uroporphyrinogen III => 2 S-Adenosyl-L-homocysteine + dihydrosirohydrochlorin + H+  (cytosol)

7. sirohydrochlorin dehydrogenase (NAD), EC 1.3.1.76
   dihydrosirohydrochlorin + NAD+ => H+ + NADH + sirohydrochlorin  (cytosol)

8. sirohydrochlorin ferrochelatase, EC 4.99.1.4
   Fe2+ + sirohydrochlorin => 3 H+ + Siroheme  (cytosol)

Subsystem: Vitamin B12 metabolism